Path2Models BMID000000140888: Xylene degradation
Organism: Cyanothece sp. (strain PCC 7425 / ATCC 29141)
3 reactions and 5 genes.
The model assigns no subsystems; reactions are grouped by the KEGG pathway of their KEGG reaction, so a group may be only a fragment of its pathway. Arrows are two-way because the pipeline did not curate directions.

- H(+) + NADH(2-) + acetyl-CoA(4-) <-> CoA + acetaldehyde + NAD(+) in the intracellular. acetaldehyde:NAD+ oxidoreductase (CoA-acetylating) (EC 1.2.1.10), encoded by Cyan7425_4050 or MetaCyc_GJDE_1786_MONOMER or MetaCyc_GJDE_2540_MONOMER or MetaCyc_GJDE_2570_MONOMER.
- 2-Hydroxy-cis-hex-2,4-dienoate + H2O <-> 4-hydroxy-2-oxohexanoate in the intracellular. R05297 (EC 4.2.1.132, 4.2.1.80), no gene assigned.
- pyruvate + propanal <-> 4-hydroxy-2-oxohexanoate in the intracellular. R05298 (EC 4.1.3.-, 4.1.3.39), encoded by MetaCyc_GJDE_2191_MONOMER.

Genes: Cyan7425_4050, MetaCyc_GJDE_1786_MONOMER, MetaCyc_GJDE_2540_MONOMER, MetaCyc_GJDE_2570_MONOMER, MetaCyc_GJDE_2191_MONOMER